Path2Models BMID000000141825: Ethylbenzene degradation
Organism: Sphingobacterium sp. (strain 21)
1 reaction and 1 gene.
The model assigns no subsystems; reactions are grouped by the KEGG pathway of their KEGG reaction, so a group may be only a fragment of its pathway. Arrows are two-way because the pipeline did not curate directions.

1. R05506 (MNXR59866_i), EC 2.3.1.-, 2.3.1.16
   CoA + 3-oxo-3-phenylpropionyl-CoA <-> acetyl-CoA(4-) + benzoyl-CoA  (intracellular)
   Genes: Sph21_0020